iCHO_K1_published (KontoravdiLab/Bilevel-strain-design): PYRIMIDINE CATABOLISM
Organism: an organism or community that the file does not name
24 reactions and 6 genes.

1. dihydrouracil dehydrogenase (NADP) (DURAD), EC 1.3.1.2
   5,6-dihydrouracil + NADP(-3) <-> H+ + NADPH(-4) + Uracil  (cytosol)
   Genes: 100765169

2. dihydrothymin dehydrogenase (NADP) (DURAD2), EC 1.3.1.2
   5,6-dihydrothymine + NADP(-3) <-> H+ + NADPH(-4) + Thymine  (cytosol)
   Genes: 100765169

3. 5,6-Dihydrothymine:NAD+ oxidoreductase Pyrimidine metabolism EC:1.3.1.1 (r0330)
   H+ + NADH(2-) + Thymine -> 5,6-dihydrothymine + NAD(1-)  (cytosol)

4. 5,6-Dihydrouracil:NAD+ oxidoreductase Pyrimidine metabolism EC:1.3.1.1 (r0236)
   5,6-dihydrouracil + NAD(1-) <-> H+ + NADH(2-) + Uracil  (cytosol)

5. dUTP diphosphatase (DUTPDP), EC 3.6.1.-, 3.6.1.23, 3.6.1.9
   dUTP + H2O -> dUMP + H+ + Diphosphate(3-)  (cytosol)

6. 5'-nucleotidase (dUMP) (NTD1), EC 3.1.3.5, 3.1.3.89
   dUMP + H2O -> Deoxyuridine + phosphate  (cytosol)
   Genes: 100768928 or 100757075 or 100765193

7. 5'-nucleotidase (UMP) (NTD2), EC 3.1.3.5
   H2O + UMP(2-) -> phosphate + Uridine  (cytosol)
   Genes: 100768928 or 100757075 or 100765193

8. 5'-nucleotidase (dTMP) (NTD5), EC 3.1.3.35, 3.1.3.5, 3.1.3.89
   dTMP + H2O -> phosphate + Thymidine  (cytosol)
   Genes: 100768928 or 100757075 or 100765193

9. 5'-nucleotidase (CMP) (NTD4), EC 3.1.3.5, 3.1.3.91
   CMP + H2O -> Cytidine + phosphate  (cytosol)
   Genes: 100768928

10. b-ureidopropionase (UPPN), EC 3.5.1.6
   N-carbamoyl-beta-alaninate + H2O + 2 H+ -> beta-alanine + CO2 + Ammonium  (cytosol)
   Genes: 100762944

11. beta-ureidopropionase (D-3-amino-isobutanoate forming) (BUP2)
   3-Ureidoisobutyrate + H2O + 2 H+ -> D-3-Amino-isobutanoate + CO2 + Ammonium  (cytosol)
   Genes: 100762944

12. 2-deoxy-D-ribose 1-phosphate phosphorylase (2DR1PP)
   2-Deoxy-D-ribose 1-phosphate + H2O -> 2-deoxy-D-ribose + phosphate  (cytosol)

13. Cytosine deaminase (CSND), EC 3.5.4.1
   cytosine + H2O + H+ -> Ammonium + Uracil  (cytosol)

14. D-3-Amino-isobutanoate:pyruvate aminotransferase, mitochondrial (D3AIBTm), EC 2.6.1.40
   D-3-Amino-isobutanoate + pyruvate <-> 2-methyl-3-oxopropanoate + L-alanine  (mitochondria)

15. (R)-3-Amino-2-methylpropanoate:2-oxoglutarate aminotransferase EC:2.6.1.22 (r0483)
   D-3-Amino-isobutanoate + 2-Oxoglutarate <-> 2-methyl-3-oxopropanoate + L-glutamate(1-)  (mitochondria)

16. CTP diphosphohydrolase Pyrimidine metabolism EC:3.6.1.5 (r0149), EC 3.6.1.15
   CTP + H2O <-> CDP + H+ + phosphate  (extracellular space)

17. CDP diphosphohydrolase Pyrimidine metabolism EC:3.6.1.5 (r0139), EC 3.6.1.6
   CDP + H2O <-> CMP + H+ + phosphate  (extracellular space)

18. Uridine triphosphate pyrophosphohydrolase Pyrimidine metabolism EC:3.6.1.19 (r0166), EC 3.6.1.8, 3.6.1.9
   H2O + UTP -> H+ + Diphosphate(3-) + UMP(2-)  (extracellular space)

19. 2-Deoxyguanosine 5-triphosphate pyrophosphohydrolase Purine metabolism EC:3.6.1.19 (r0410), EC 3.6.1.-, 3.6.1.9
   dGTP + H2O <-> dGMP + H+ + Diphosphate(3-)  (extracellular space)

20. 5,6-Dihydrothymine:NAD+ oxidoreductase Pyrimidine metabolism EC:1.3.1.1 (r0331)
   H+ + NADH(2-) + Thymine -> 5,6-dihydrothymine + NAD(1-)  (mitochondria)

21. dTTP nucleotidohydrolase Pyrimidine metabolism EC:3.6.1.39 (r0497), EC 3.6.1.5
   dTTP + H2O <-> dTDP + H+ + phosphate  (extracellular space)

22. dTDP diphosphohydrolase Pyrimidine metabolism EC:3.6.1.5 (r0494)
   dTDP + H2O <-> dTMP + H+ + phosphate  (extracellular space)

23. 5'-nucleotidase (dCMP) (NTD3), EC 3.1.3.5, 3.1.3.89
   dCMP + H2O -> 2'-deoxycytidine + phosphate  (cytosol)
   Genes: 100768928 or 100757075 or 100765193

24. ATP:deoxycitidine 5-phosphotransferase Pyrimidine metabolism EC:2.7.1.74 (DCK1i)
   ATP(4-) + 2'-deoxycytidine -> ADP(3-) + dCMP + H+  (cytosol)
   Genes: 100766785